Carbon fixation in photosynthetic organisms in Pseudomonas aeruginosa M18
Subsystem of Path2Models BMID000000142441, a genome-scale metabolic model of Pseudomonas aeruginosa M18. It holds 17 reactions and 14 genes.
The model assigns no subsystems; reactions are grouped by the KEGG pathway of their KEGG reaction, so a group may be only a fragment of its pathway. Arrows are two-way because the pipeline did not curate directions.

1. D-fructose-1,6-bisphosphate D-glyceraldehyde-3-phosphate-lyase (glycerone-phosphate-forming) (MNXR2184_i), EC 4.1.2.13
   D-fructofuranose 1,6-bisphosphate(4-) <=> D-glyceraldehyde 3-phosphate + glycerone phosphate  (intracellular)
   Genes: PAM18_0556

2. D-glyceraldehyde-3-phosphate:NAD+ oxidoreductase (phosphorylating) (MNXR2549_i), EC 1.2.1.12, 1.2.1.13, 1.2.1.59
   H(+) + NADH(2-) + 3-phosphonato-D-glyceroyl phosphate(4-) <=> D-glyceraldehyde 3-phosphate + NAD(+) + phosphate  (intracellular)
   Genes: PAM18_1777 or PAM18_1959

3. D-glyceraldehyde-3-phosphate aldose-ketose-isomerase (MNXR5115_i), EC 5.3.1.1
   glycerone phosphate <=> D-glyceraldehyde 3-phosphate  (intracellular)
   Genes: PAM18_4856

4. Sedoheptulose-7-phosphate:D-glyceraldehyde-3-phosphate glycolaldehyde transferase (MNXR56324_i), EC 2.2.1.1
   sedoheptulose 7-phosphate(2-) + D-glyceraldehyde 3-phosphate <=> D-xylulose 5-phosphate(2-) + D-ribose 5-phosphate  (intracellular)
   Genes: PAM18_0549

5. D-ribose-5-phosphate aldose-ketose-isomerase (MNXR55894_i), EC 5.3.1.20, 5.3.1.6
   D-ribulose 5-phosphate(2-) <=> D-ribose 5-phosphate  (intracellular)
   Genes: PAM18_0327

6. D-Ribulose-5-phosphate 3-epimerase (MNXR4653_i), EC 5.1.3.1
   D-xylulose 5-phosphate(2-) <=> D-ribulose 5-phosphate(2-)  (intracellular)
   Genes: PAM18_0608

7. D-Fructose 6-phosphate:D-glyceraldehyde-3-phosphate glycolaldehyde transferase (MNXR35646_i), EC 2.2.1.1
   D-xylulose 5-phosphate(2-) + D-erythrose 4-phosphate(2-) <=> D-glyceraldehyde 3-phosphate + beta-D-fructofuranose 6-phosphate(2-)  (intracellular)
   Genes: PAM18_0549

8. D-glyceraldehyde-3-phosphate:NADP+ oxidoreductase (phosphorylating) (MNXR2550_i), EC 1.2.1.13, 1.2.1.59
   H(+) + 3-phosphonato-D-glyceroyl phosphate(4-) + NADPH <=> NADP(+) + D-glyceraldehyde 3-phosphate + phosphate  (intracellular)
   Genes: PAM18_1777 or PAM18_1959

9. (S)-Malate:NADP+ oxidoreductase(oxaloacetate-decarboxylating) (MNXR3471_i), EC 1.1.1.38, 1.1.1.39, 1.1.1.40, 4.1.1.3
   CO(2) + pyruvate + NADPH <=> NADP(+) + (S)-malate  (intracellular)
   Genes: PAM18_5161

10. (S)-malate:NAD+ oxidoreductase (decarboxylating) (MNXR3470_i), EC 1.1.1.38, 1.1.1.39, 1.1.1.40, 4.1.1.3
   NAD(+) + (S)-malate <=> NADH(2-) + CO(2) + pyruvate  (intracellular)
   Genes: PAM18_1494 or PAM18_5161

11. ATP:oxaloacetate carboxy-lyase (transphosphorylating;phosphoenolpyruvate-forming) (MNXR4383_i), EC 4.1.1.49
   CO(2) + ADP + phosphoenolpyruvate <=> ATP + oxaloacetate  (intracellular)
   Genes: PAM18_5311 or PAM18_1259

12. phosphate:oxaloacetate carboxy-lyase (adding phosphate;phosphoenolpyruvate-forming) (MNXR4381_i), EC 4.1.1.31
   H(+) + oxaloacetate + phosphate <=> CO(2) + H2O + phosphoenolpyruvate  (intracellular)
   Genes: PAM18_1259 or PAM18_5311

13. L-Aspartate:2-oxoglutarate aminotransferase (MNXR32641_i), EC 2.6.1.1
   oxaloacetate + L-glutamate <=> 2-oxoglutarate + L-aspartate(1-)  (intracellular)
   Genes: PAM18_2135

14. L-Alanine:2-oxoglutarate aminotransferase (MNXR32635_i), EC 2.6.1.2
   pyruvate + L-glutamate <=> 2-oxoglutarate + L-alanine zwitterion  (intracellular)
   Genes: PAM18_2135

15. D-Fructose-1,6-bisphosphate 1-phosphohydrolase (MNXR39683_i), EC 3.1.3.11
   H2O + D-fructofuranose 1,6-bisphosphate(4-) <=> beta-D-fructofuranose 6-phosphate(2-) + phosphate  (intracellular)
   Genes: PAM18_5224

16. Sedoheptulose 1,7-bisphosphate D-glyceraldehyde-3-phosphate-lyase (MNXR2186_i), EC 4.1.2.-, 4.1.2.13
   D-erythrose 4-phosphate(2-) + glycerone phosphate <=> sedoheptulose 1,7-bisphosphate(4-)  (intracellular)
   Genes: PAM18_0556

17. ATP:3-phospho-D-glycerate 1-phosphotransferase (MNXR4189_i), EC 2.7.2.3
   3-phosphonato-D-glyceroyl phosphate(4-) + ADP <=> 3-phospho-D-glycerate + ATP  (intracellular)
   Genes: PAM18_0553

Genes: PAM18_0556, PAM18_1777, PAM18_1959, PAM18_4856, PAM18_5224, PAM18_0553, PAM18_5311, PAM18_1259, PAM18_0549, PAM18_0327, PAM18_0608, PAM18_2135, PAM18_1494, PAM18_5161